One subsystem of MCF7_Zielinski_2017_core (MathCancer/PhysiCell), a genome-scale metabolic model of Homo sapiens: 11 reactions.
The model file names no subsystems; reactions are grouped by the subsystem or pathway that their identifiers have in BiGG, VMH, KEGG or MetaCyc, so a group may be only a fragment of its pathway.

- CO2 [cytosol] <=> CO2 [endoplasmic reticulum]. CO2 endoplasmic reticular transport via diffusion, no gene assigned.
- CoA [cytosol] <=> CoA [endoplasmic reticulum]. COA transporter, endoplasmic reticulum, no gene assigned.
- FADH2 [cytosol] => FADH2 [endoplasmic reticulum]. FADH2 transporter, endoplasmic reticulum, no gene assigned.
- FAD [endoplasmic reticulum] => FAD [cytosol]. FAD transporter, endoplasmic reticulum, no gene assigned.
- Formate [cytosol] <=> Formate [endoplasmic reticulum]. FOR transporter, endoplasmic reticulum, no gene assigned.
- H2O [cytosol] <=> H2O [endoplasmic reticulum]. H2O endoplasmic reticulum transport, no gene assigned.
- H+ [cytosol] <=> H+ [endoplasmic reticulum]. H transporter, endoplasmic reticulum, no gene assigned.
- NADPH [cytosol] => NADPH [endoplasmic reticulum]. NADPH transporter, endoplasmic reticulum, no gene assigned.
- NADP+ [endoplasmic reticulum] => NADP+ [cytosol]. NADP transporter, endoplasmic reticulum, no gene assigned.
- O2 [cytosol] <=> O2 [endoplasmic reticulum]. O2  transport, endoplasmic reticulum, no gene assigned.
- Diphosphate [cytosol] <=> Diphosphate [endoplasmic reticulum]. Diphosphate transporter, endoplasmic reticulum, no gene assigned.

Subsystem: Transport, Endoplasmic Reticular